Lactobacillus rhamnosus strain 893_LRHA (Tjmoutinho/Lactobacillus), a genome-scale metabolic model of Lacticaseibacillus rhamnosus: subsystems with one or two reactions
The model file names no subsystems; reactions are grouped by the subsystem or pathway that their identifiers have in BiGG, VMH, KEGG or MetaCyc, so a group may be only a fragment of its pathway.

1. trans-2-Methyl-5-isopropylhexa-2,5-dienal dehydrogenase, EC 1.2.1.-
   H2O + NAD + trans-2-Methyl-5-isopropylhexa-2,5-dienal ⇌ NADH + 2 H+ + trans-2-Methyl-5-isopropylhexa-2,5-dienoic acid  (cytosol)
   Genes: 47715__SBML_DOTqSBML_DOT__peg_._1337
2. cis-2-Methyl-5-isopropylhexa-2,5-dienal dehydrogenase, EC 1.2.1.-
   H2O + NAD + cis-2-Methyl-5-isopropylhexa-2,5-dienal ⇌ NADH + 2 H+ + cis-2-Methyl-5-isopropylhexa-2,5-dienoic acid  (cytosol)
   Genes: 47715__SBML_DOTqSBML_DOT__peg_._1337
Subsystem: Limonene and pinene degradation

1. S-ribosylhomocysteine lyase, EC 4.4.1.21
   S-Ribosylhomocysteine → Homocysteine + 4-5-dihydroxy-2-3-pentanedione  (cytosol)
   Genes: 47715__SBML_DOTqSBML_DOT__peg_._1363
Subsystem: S-adenosyl-L-methionine cycle I

1. Guanosine aminohydrolase, EC 3.5.4.15
   H2O + H+ + Guanosine ⇌ NH3 + Xanthosine  (cytosol)
   Genes: 47715__SBML_DOTqSBML_DOT__peg_._1925
Subsystem: superpathway of purines degradation in plants

1. sn-glycerol 3-phosphate:ubiquinone-8 oxidoreductase, EC 1.1.5.3, 1.1.99.5
   Glycerol-3-phosphate + Ubiquinone-8 → Glycerone-phosphate + Ubiquinol-8  (cytosol)
   Genes: 47715__SBML_DOTqSBML_DOT__peg_._1581
2. anaerobic glycerol-3-phosphate dehydrogenase, EC 1.1.5.3, 1.1.99.5
   Glycerol-3-phosphate + 2-Demethylmenaquinone 8 → Glycerone-phosphate + 2-Demethylmenaquinol 8  (cytosol)
   Genes: 47715__SBML_DOTqSBML_DOT__peg_._1581
Subsystem: glycerol-3-phosphate to cytochrome bo oxidase electron transfer

1. D-arabinose-5-phosphate aldose-ketose-isomerase, EC 5.3.1.13
   D-Arabinose5-phosphate ⇌ D-Ribulose5-phosphate  (cytosol)
   Genes: 47715__SBML_DOTqSBML_DOT__peg_._842
Subsystem: superpathway of (Kdo)2-lipid A biosynthesis

1. diphosphate phosphohydrolase, EC 3.6.1.1
   H2O + PPi → 2 Phosphate + H+  (cytosol)
   Genes: 47715__SBML_DOTqSBML_DOT__peg_._1939
Subsystem: (aminomethyl)phosphonate degradation

1. N-Acetyl-beta-alanine amidohydrolase, EC 3.5.1.21
   H2O + N-Acetyl-beta-alanine ⇌ Acetate + beta-Alanine  (cytosol)
   Genes: 47715__SBML_DOTqSBML_DOT__peg_._233 or 47715__SBML_DOTqSBML_DOT__peg_._569
2. beta-alanyl-CoA ammonia-lyase (acryloyl-CoA-forming), EC 4.3.1.6
   beta-Alanyl-CoA ⇌ NH3 + Acrylyl-CoA  (cytosol)
   Genes: 47715__SBML_DOTqSBML_DOT__peg_._1118
Subsystem: beta-Alanine metabolism

1. CTP:ethanolamine-phosphate cytidylyltransferase, EC 2.7.7.14
   CTP + Ciliatine ⇌ PPi + H+ + CMPciliatine  (cytosol)
   Genes: 47715__SBML_DOTqSBML_DOT__peg_._137
Subsystem: Phosphonate and phosphinate metabolism

1. 2-deoxy-D-gluconate 3-dehydrogenase, EC 1.1.1.125
   NAD + 2-Deoxy-D-gluconate ⇌ NADH + H+ + 3-Dehydro-2-deoxy-D-gluconate  (cytosol)
   Genes: 47715__SBML_DOTqSBML_DOT__peg_._843
Subsystem: 2-deoxy-D-glucose 6-phosphate degradation

1. N-(D-1-carboxyethyl)-beta-alanine:NAD+ oxidoreductase (beta-alanine-forming), EC 1.5.1.26
   H2O + NAD + beta-Alanopine ⇌ NADH + Pyruvate + H+ + beta-Alanine  (cytosol)
   Genes: 47715__SBML_DOTqSBML_DOT__peg_._956
Subsystem: pyruvate fermentation to opines

1. Acetyl-CoA:acetyl-CoA C-acetyltransferase, EC 2.3.1.9
   2 Acetyl-CoA ⇌ CoA + Acetoacetyl-CoA  (cytosol)
   Genes: 47715__SBML_DOTqSBML_DOT__peg_._1892 or 47715__SBML_DOTqSBML_DOT__peg_._1892
2. primary_alcohol:NAD+ oxidoreductase, EC 1.1.1.1, 1.1.1.71
   NAD + 1-Alcohol ⇌ NADH + H+ + RCHO  (cytosol)
   Genes: 47715__SBML_DOTqSBML_DOT__peg_._1356 or 47715__SBML_DOTqSBML_DOT__peg_._827
Subsystem: Fatty Acid Degradation

1. rxn07312, EC 2.1.1.41
   S-Adenosyl-L-methionine + Cycloartenol ⇌ S-Adenosyl-homocysteine + H+ + 24-Methylenecycloartanol  (cytosol)
   Genes: 47715__SBML_DOTqSBML_DOT__peg_._955
2. S-Adenosyl-L-methionine:zymosterol C-methyltransferase, EC 2.1.1.41
   S-Adenosyl-L-methionine + Zymosterol ⇌ S-Adenosyl-homocysteine + H+ + Fecosterol  (cytosol)
   Genes: 47715__SBML_DOTqSBML_DOT__peg_._955
Subsystem: Steroid biosynthesis

1. sucrose:sucrose 1'-beta-D-fructosyltransferase, EC 2.4.1.99
   2 Sucrose ⇌ D-Glucose + 1F-beta-D-Fructosylsucrose  (cytosol)
   Genes: 47715__SBML_DOTqSBML_DOT__peg_._2066 or 47715__SBML_DOTqSBML_DOT__peg_._572
Subsystem: fructan biosynthesis

1. glycerol transport in/out via diffusion reversible
   Glycerol [cytosol] ⇌ Glycerol [extracellular]
   Genes: 47715__SBML_DOTqSBML_DOT__peg_._1582 or 47715__SBML_DOTqSBML_DOT__peg_._2611
Subsystem: glycerol degradation I

1. ATP:3'-dephospho-CoA 5-triphosphoribosyltransferase, EC 2.4.2.52, 2.7.8.25
   ATP + Dephospho-CoA ⇌ Adenine + 2'-(5''-triphosphoribosyl)-3'-dephospho-CoA  (cytosol)
   Genes: 47715__SBML_DOTqSBML_DOT__peg_._715
Subsystem: citrate lyase activation

1. rxn03762, EC 2.5.1.66
   L-Arginine + Glyceraldehyde3-phosphate ⇌ Phosphate + H+ + L-N2-(2-Carboxyethyl)arginine  (cytosol)
   Genes: 47715__SBML_DOTqSBML_DOT__peg_._2398
Subsystem: Clavulanic acid biosynthesis

1. Acylamide aminohydrolase, EC 3.5.1.4
   H2O + Benzamide → NH3 + Benzoate  (cytosol)
   Genes: 47715__SBML_DOTqSBML_DOT__peg_._1002
Subsystem: Aminobenzoate degradation

1. acetyl-CoA:acetoacetyl-CoA C-acetyltransferase (thioester-hydrolysing, carboxymethyl-forming), EC 2.3.3.10, 4.1.3.5
   H2O + Acetyl-CoA + Acetoacetyl-CoA → CoA + H+ + HMG-CoA  (cytosol)
   Genes: 47715__SBML_DOTqSBML_DOT__peg_._1890
Subsystem: Synthesis and degradation of ketone bodies

1. Glutathione: 15-HPETE oxidoreductase, EC 1.11.1.9
   2 GSH + 15(S)-HPETE ⇌ H2O + Oxidized glutathione + 15(S)-HETE  (cytosol)
   Genes: 47715__SBML_DOTqSBML_DOT__peg_._1785
2. Glutathione: 5-HPETE oxidoreductase, EC 1.11.1.9
   2 GSH + 5(S)-HPETE ⇌ H2O + Oxidized glutathione + 5-HETE  (cytosol)
   Genes: 47715__SBML_DOTqSBML_DOT__peg_._1785
Subsystem: Arachidonic acid metabolism

1. rxn07261, EC 2.7.8.1
   CMP + 2 H+ + Plasmenylethanolamine ⇌ CDPethanolamine + 1-Alkenyl-2-acylglycerol  (cytosol)
   Genes: 47715__SBML_DOTqSBML_DOT__peg_._2918
2. CDPethanolamine:1-alkyl-2-acylglycerol ethanolaminephosphotransferase, EC 2.7.8.1
   CDPethanolamine + 1-Alkyl-2-acylglycerol ⇌ CMP + 2 H+ + 1-Alkyl-2-acylglycerophosphoethanolamine  (cytosol)
   Genes: 47715__SBML_DOTqSBML_DOT__peg_._2918
Subsystem: Ether lipid metabolism

1. ATP:lipoate adenylyltransferase, EC 2.7.7.63
   ATP + Lipoate ⇌ PPi + Lipoyl-AMP  (cytosol)
   Genes: 47715__SBML_DOTqSBML_DOT__peg_._30
Subsystem: Lipoic acid metabolism

1. UDP galactose:undecaprenyl-phosphate galactose phosphotransferase, EC 2.7.8.6
   UDP-galactose + Undecaprenylphosphate ⇌ UMP + alpha-D-Galactosyl-diphosphoundecaprenol  (cytosol)
   Genes: 47715__SBML_DOTqSBML_DOT__peg_._1528 or 47715__SBML_DOTqSBML_DOT__peg_._865
Subsystem: succinoglycan biosynthesis

1. selenophosphate:L-seryl-tRNASec selenium transferase, EC 2.9.1.1
   H+ + Selenophosphate + L-Seryl-tRNA(Sec) ⇌ Phosphate + L-Selenocysteinyl-tRNA(Sec)  (cytosol)
   Genes: 47715__SBML_DOTqSBML_DOT__peg_._1190 or 47715__SBML_DOTqSBML_DOT__peg_._1394
Subsystem: Selenocompound metabolism

1. L-ascorbate 6-phosphate lactonase, EC 3.1.1.-
   H2O + L-Ascorbate 6-phosphate → 3-keto-L-gulonate-6-phosphate  (cytosol)
   Genes: 47715__SBML_DOTqSBML_DOT__peg_._2032
2. rxn07493, EC 2.7.7.-, 2.7.7.69
   Phosphate + H+ + GDP-L-galactose ⇌ GDP + L-Galactose 1-phosphate  (cytosol)
   Genes: 47715__SBML_DOTqSBML_DOT__peg_._952
Subsystem: Ascorbate and aldarate metabolism

1. rxn03921, EC 1.2.1.-
   H2O + NAD + 1-Hydroxy-2-naphthaldehyde ⇌ NADH + 2 H+ + 1-Hydroxy-2-naphthoate  (cytosol)
   Genes: 47715__SBML_DOTqSBML_DOT__peg_._1337
2. 2-formylbenzoate:NAD+ oxidoreductase, EC 1.2.1.78
   H2O + NAD + o-Formylbenzoic acid ⇌ NADH + 2 H+ + Phthalate  (cytosol)
   Genes: 47715__SBML_DOTqSBML_DOT__peg_._1337
Subsystem: Polycyclic aromatic hydrocarbon degradation

1. 6-Amino-2-oxohexanoate cyclation
   2-Oxo-6-aminocaproate → H2O + H+ + delta1-Piperideine-2-carboxylate  (cytosol)
2. N2-(D-1-carboxylethyl)-L-lysine:NADP+ oxidoreductase (L-lysine-forming), EC 1.5.1.16
   H2O + NADP + Lysopine ⇌ NADPH + Pyruvate + L-Lysine + H+  (cytosol)
   Genes: 47715__SBML_DOTqSBML_DOT__peg_._568
Subsystem: Lysine degradation

1. S-Adenosyl-L-methionine:5,7,4'-trihydroxyflavone 4'-O-methyltransferase, EC 2.1.1.75
   S-Adenosyl-L-methionine + Apigenin ⇌ S-Adenosyl-homocysteine + H+ + Acacetin  (cytosol)
   Genes: 47715__SBML_DOTqSBML_DOT__peg_._2767
Subsystem: Flavone and flavonol biosynthesis

1. Farnesyl diphosphate:Isopentenyl diphosphate farnesyl cistransferase, EC 2.5.1.-
   Isopentenyldiphosphate + Farnesyldiphosphate → PPi + H+ + trans,trans,cis-Geranylgeranyl diphosphate  (cytosol)
   Genes: 47715__SBML_DOTqSBML_DOT__peg_._133
Subsystem: rubber biosynthesis

1. nitrite:NADP+ oxidoreductase, EC 1.7.1.2, 1.7.1.3
   H2O + NADP + Nitrite ⇌ NADPH + H+ + Nitrate  (cytosol)
   Genes: 47715__SBML_DOTqSBML_DOT__peg_._1802
Subsystem: Nitrogen metabolism

1. dimethylallyl-diphosphate:leachianone-G 2''-dimethylallyltransferase, EC 2.5.1.71
   DMAPP + Leachianone G ⇌ PPi + H+ + Sophoraflavanone G  (cytosol)
   Genes: 47715__SBML_DOTqSBML_DOT__peg_._624
Subsystem: sophoraflavanone G biosynthesis

1. Phosphoenolpyruvate:glycerone phosphotransferase, EC 2.7.1.121
   Phosphoenolpyruvate + Glycerone ⇌ Pyruvate + Glycerone-phosphate  (cytosol)
   Genes: 47715__SBML_DOTqSBML_DOT__peg_._1157 or 47715__SBML_DOTqSBML_DOT__peg_._1157 or 47715__SBML_DOTqSBML_DOT__peg_._1158 or 47715__SBML_DOTqSBML_DOT__peg_._1159
Subsystem: glycerol degradation V

1. rxn11040, EC 1.1.1.343, 1.1.1.44
   NAD + 6-Phospho-D-gluconate ⇌ NADH + CO2 + D-Ribulose5-phosphate  (cytosol)
   Genes: 47715__SBML_DOTqSBML_DOT__peg_._148 or 47715__SBML_DOTqSBML_DOT__peg_._2224
Subsystem: heterolactic fermentation

1. F(1)-ATPase, EC 3.6.3.14, 7.1.2.2
   ADP [cytosol] + Phosphate [cytosol] + 4 H+ [extracellular] ⇌ H2O [cytosol] + ATP [cytosol] + 3 H+ [cytosol]
   Genes: 47715__SBML_DOTqSBML_DOT__peg_._705 and 47715__SBML_DOTqSBML_DOT__peg_._706 and 47715__SBML_DOTqSBML_DOT__peg_._708 and 47715__SBML_DOTqSBML_DOT__peg_._709 and 47715__SBML_DOTqSBML_DOT__peg_._710
Subsystem: ATP biosynthesis

1. alanine racemase, EC 5.1.1.1
   L-Alanine ⇌ D-Alanine  (cytosol)
   Genes: 47715__SBML_DOTqSBML_DOT__peg_._2389 or 47715__SBML_DOTqSBML_DOT__peg_._2241
2. D-AlanineD-Alanine ligase (ADP-forming), EC 6.3.2.4
   ATP + 2 D-Alanine → ADP + Phosphate + H+ + Ala-Ala  (cytosol)
Subsystem: D-Alanine metabolism

1. CTP:3-deoxy-D-manno-octulosonate cytidylyltransferase, EC 2.7.7.38
   CTP + KDO → PPi + H+ + CMP-KDO  (cytosol)
   Genes: 47715__SBML_DOTqSBML_DOT__peg_._132
Subsystem: Lipopolysaccharide biosynthesis

1. D-lactate dehydrogenase, EC 1.1.-.-, 1.1.2.4, 1.1.5.-
   D-Lactate + Ubiquinone-8 → Pyruvate + Ubiquinol-8  (cytosol)
   Genes: 47715__SBML_DOTqSBML_DOT__peg_._1266 or 47715__SBML_DOTqSBML_DOT__peg_._424
Subsystem: superpathway of methylglyoxal degradation

1. dihydronicotinamide adenine dinucleotide-coenzyme Q reductase, EC 1.6.5.2, 1.6.5.3, 1.6.5.9
   NADH + H+ + Ubiquinone-8 → NAD + Ubiquinol-8  (cytosol)
   Genes: 47715__SBML_DOTqSBML_DOT__peg_._2401
Subsystem: aerobic respiration I (cytochrome c)

1. 2'-hydroxybiphenyl-2-sulfinate sulfohydrolase, EC 3.13.1.3
   H2O + 2'-Hydroxybiphenyl-2-sulfinate ⇌ Sulfite + 2-Biphenylol  (cytosol)
   Genes: 47715__SBML_DOTqSBML_DOT__peg_._830
Subsystem: dibenzothiophene desulfurization

1. 3-Ketolactose galactohydrolase, EC 3.2.1.23
   H2O + 3-Ketolactose ⇌ beta-D-Glucose + 3-Keto-beta-D-galactose  (cytosol)
   Genes: 47715__SBML_DOTqSBML_DOT__peg_._234
Subsystem: lactose degradation II

1. violaxanthin-neoxanthin isomerase (epoxide-opening), EC 5.3.99.9
   Violaxanthin ⇌ Neoxanthin  (cytosol)
   Genes: 47715__SBML_DOTqSBML_DOT__peg_._193 or 47715__SBML_DOTqSBML_DOT__peg_._2803
2. violaxanthin-neoxanthin isomerase (epoxide-opening), EC 5.3.99.9
   9'-cis-Neoxanthin ⇌ 9-cis-Violaxanthin  (cytosol)
   Genes: 47715__SBML_DOTqSBML_DOT__peg_._193 or 47715__SBML_DOTqSBML_DOT__peg_._2803
Subsystem: Carotenoid biosynthesis

1. (Z)-phenylacetaldehyde-oxime hydro-lyase, EC 4.99.1.7
   (Z)-Phenylacetaldehyde oxime ⇌ H2O + Benzyl cyanide  (cytosol)
   Genes: 47715__SBML_DOTqSBML_DOT__peg_._2389
Subsystem: Cyanoamino acid metabolism

1. geranylgeranyl-diphosphate:isopentenyl-diphosphate transtransferase, EC 2.5.1.81
   Isopentenyldiphosphate + Geranylgeranyl diphosphate → PPi + H+ + pendp  (cytosol)
   Genes: (47715__SBML_DOTqSBML_DOT__peg_._2902 or 47715__SBML_DOTqSBML_DOT__peg_._612) or 47715__SBML_DOTqSBML_DOT__peg_._613
Subsystem: ophiobolin F biosynthesis

1. Trichloroethanol:NAD+ oxidoreductase, EC 1.1.1.1
   NADH + H+ + Chloral hydrate ⇌ H2O + NAD + Trichloroethanol  (cytosol)
   Genes: 47715__SBML_DOTqSBML_DOT__peg_._1356 or 47715__SBML_DOTqSBML_DOT__peg_._827
Subsystem: Metabolism of xenobiotics by cytochrome P450

1. CMP-N-acetylneuraminate:alpha-N-acetylneuraminyl-2,3-beta-D-galactoside alpha-2,8-N-acetylneuraminyltransferase, EC 2.4.99.8
   CMP-N-acetylneuraminate + GM3 ⇌ CMP + H+ + GD3  (cytosol)
   Genes: 47715__SBML_DOTqSBML_DOT__peg_._644
2. D-Galactosyl-N-acetyl-D-galactosaminyl-(N-acetylneuraminyl)-D- galactosyl-D-glucosylceramide galactohydrolase, EC 3.2.1.23
   H2O + GM1 ⇌ Galactose + GM2  (cytosol)
   Genes: 47715__SBML_DOTqSBML_DOT__peg_._234
Subsystem: Glycosphingolipid biosynthesis - ganglio series

1. 4-Carboxymuconolactone carboxy-lyase, EC 4.1.1.44
   H+ + 4-Carboxymuconolactone → CO2 + 3-oxoadipate-enol-lactone  (cytosol)
   Genes: 47715__SBML_DOTqSBML_DOT__peg_._1841 or 47715__SBML_DOTqSBML_DOT__peg_._1842
2. 4-hydroxybenzoate,NADH:oxygen oxidoreductase (1-hydroxylating, decarboxylating), EC 1.14.13.64
   H2O + NAD + CO2 + Quinol → NADH + O2 + 2 H+ + 4-Hydroxybenzoate  (cytosol)
Subsystem: Benzoate degradation

1. acyl-coenzyme A ligase, EC 6.2.1.3
   ATP + CoA + ocdca → PPi + AMP + H+ + strcoa  (cytosol)
   Genes: 47715__SBML_DOTqSBML_DOT__peg_._787
2. acyl-coenzyme A ligase, EC 6.2.1.3
   ATP + CoA + Myristic acid → PPi + AMP + H+ + Myristoyl-CoA  (cytosol)
   Genes: 47715__SBML_DOTqSBML_DOT__peg_._787
Subsystem: long-chain fatty acid activation

1. rxn02604, EC 3.2.1.119
   Mandelonitrile + Vicianose ⇌ H2O + (R)-Vicianin  (cytosol)
   Genes: 47715__SBML_DOTqSBML_DOT__peg_._854
Subsystem: vicianin bioactivation

1. rxn04658, EC 1.2.1.-
   NADPH + H+ + N2-Acetyl-L-aminoadipyl-delta-phosphate → NADP + Phosphate + N2-Acetyl-L-aminoadipate semialdehyde  (cytosol)
   Genes: 47715__SBML_DOTqSBML_DOT__peg_._1337
Subsystem: L-lysine biosynthesis V

1. 2-Oxoglutarate dehydrogenase complex, EC 1.2.1.M9, 1.2.4.2, 1.8.1.4
   NAD + CoA + 2-Oxoglutarate ⇌ NADH + CO2 + Succinyl-CoA  (cytosol)
   Genes: 47715__SBML_DOTqSBML_DOT__peg_._2116
Subsystem: superpathway of cytosolic glycolysis (plants), pyruvate dehydrogenase and TCA cycle

1. 5-fluorouridine monophosphate:diphosphate phospho-alpha-D-ribosyl-transferase, EC 2.4.2.10
   PRPP + 5-FU ⇌ PPi + 5-Fluorouridine monophosphate  (cytosol)
   Genes: 47715__SBML_DOTqSBML_DOT__peg_._1252
2. 5'-deoxy-5-fluorocytidine aminohydrolase, EC 3.5.4.5
   H2O + H+ + 5'-Deoxy-5-fluorocytidine ⇌ NH3 + Doxifluridine  (cytosol)
   Genes: 47715__SBML_DOTqSBML_DOT__peg_._641
Subsystem: Drug metabolism - other enzymes

1. AMID5, EC 3.5.1.4
   H2O + Acrylamide → NH3 + Acrylate  (cytosol)
   Genes: 47715__SBML_DOTqSBML_DOT__peg_._1002
Subsystem: Styrene degradation

1. methyloxaloacetate carboxy-lyase (2-oxobutanoate-forming), EC 4.1.1.3
   CO2 + 2-Oxobutyrate ⇌ H+ + Methyloxaloacetate  (cytosol)
   Genes: 47715__SBML_DOTqSBML_DOT__peg_._50
2. (3S)-citramalyl-CoA hydro-lyase (itaconyl-CoA-forming), EC 4.2.1.56
   L-Citramalyl-CoA ⇌ H2O + Itaconyl-CoA  (cytosol)
   Genes: 47715__SBML_DOTqSBML_DOT__peg_._800
Subsystem: C5-Branched dibasic acid metabolism

1. 4-Hydroxyphenylpyruvate:oxygen oxidoreductase (decarboxylating), EC 1.2.3.13
   O2 + 2 p-hydroxyphenylpyruvate ⇌ 2 CO2 + 2 4-Hydroxyphenylacetate  (cytosol)
   Genes: 47715__SBML_DOTqSBML_DOT__peg_._1889 or 47715__SBML_DOTqSBML_DOT__peg_._2810
2. 3,4-Dihydroxyphenylethyleneglycol:NAD+ oxidoreductase, EC 1.1.1.1
   NAD + 3,4-Dihydroxyphenylethyleneglycol ⇌ NADH + H+ + 3,4-Dihydroxymandelaldehyde  (cytosol)
   Genes: 47715__SBML_DOTqSBML_DOT__peg_._1356 or 47715__SBML_DOTqSBML_DOT__peg_._827
Subsystem: Tyrosine metabolism

1. ATP:Sedoheptulose 7-phosphate 1-phosphotransferase, EC 2.7.1.11
   ATP + Sedoheptulose7-phosphate ⇌ ADP + H+ + Sedoheptulose 1,7-bisphosphate  (cytosol)
   Genes: 47715__SBML_DOTqSBML_DOT__peg_._931 or 47715__SBML_DOTqSBML_DOT__peg_._1833
Subsystem: sedoheptulose bisphosphate bypass

1. D-glucose-6-phosphate:NADP+ 1-oxidoreductase, EC 1.1.1.363, 1.1.1.49
   NADP + D-glucose-6-phosphate ⇌ NADPH + H+ + 6-phospho-D-glucono-1-5-lactone  (cytosol)
   Genes: 47715__SBML_DOTqSBML_DOT__peg_._1354
Subsystem: pentose phosphate pathway (oxidative branch) I

1. S-adenosyl-L-methionine:S-adenosyl-L-methionine 3-amino-3-carboxypropyltransferase, EC 2.5.1.43
   3 S-Adenosyl-L-methionine ⇌ 4 H+ + 3 5-Methylthioadenosine + Nicotianamine  (cytosol)
   Genes: 47715__SBML_DOTqSBML_DOT__peg_._2152
Subsystem: 2'-deoxymugineic acid phytosiderophore biosynthesis

1. D-Arabinonate hydro-lyase, EC 4.2.1.5
   D-Arabinonate ⇌ H2O + 2-Dehydro-3-deoxy-D-xylonate  (cytosol)
   Genes: 47715__SBML_DOTqSBML_DOT__peg_._1154
Subsystem: superpathway of pentose and pentitol degradation

1. 1,4-dihydroxy-2-naphthoate octaprenyltransferase, EC 2.5.1.74
   1-4-Dihydroxy-2-naphthoate + Farnesylfarnesylgeraniol → CO2 + PPi + 2-Demethylmenaquinol 8  (cytosol)
2. S-adenosylmethione:2-demthylmenaquinole methyltransferase (menaquinone 8), EC 2.1.1.163
   S-Adenosyl-L-methionine + 2-Demethylmenaquinol 8 → S-Adenosyl-homocysteine + H+ + Menaquinol 8  (cytosol)
Subsystem: superpathway of chorismate metabolism

1. 4-methyl-2-oxopentanoate:NAD+ oxidoreductase (CoA-mehtylpropanoylating), EC 1.2.1.25
   NAD + CoA + 4MOP → NADH + CO2 + Isovaleryl-CoA  (cytosol)
Subsystem: L-leucine degradation I

1. (S)-3-methyl-2-oxopentanoate:NAD+ 2-oxidoreductase (CoA-methylbutanoylating), EC 1.2.1.-, 1.2.1.25
   NAD + CoA + 3MOP → NADH + CO2 + 2-Methylbutyryl-CoA  (cytosol)
Subsystem: L-isoleucine degradation I

1. UDP-N-acetyl-D-mannosamine:N-acetyl-beta-D-glucosaminyldiphosphoundecaprenol beta-1,4-N-acetylmannosaminyltransferase, EC 2.4.1.187
   UDP-N-acetyl-D-mannosamine + Undecaprenyl diphospho N-acetyl-glucosamine → UDP + N-Acetyl-beta-D-mannosaminyl-1,4-N-acetyl-D- glucosaminyldiphosphoundecaprenol  (cytosol)
Subsystem: poly(ribitol phosphate) wall teichoic acid biosynthesis I (B. subtilis)

1. UDP-N-acetyl-D-glucosamine:undecaprenyl-phosphate N-acetyl-D-glucosamine phosphotransferase, EC 2.7.8.33
   UDP-N-acetylglucosamine + Undecaprenylphosphate → UMP + Undecaprenyl diphospho N-acetyl-glucosamine  (cytosol)
Subsystem: enterobacterial common antigen biosynthesis